Transport, periplasmatic in Escherichia coli KTE2 (part 1 of 6)
Subsystem of AGORA2 Escherichia coli KTE2, a genome-scale metabolic model of Escherichia coli KTE2, version 2.01. It holds 1153 reactions.

- 1,5-Diaminopentane [extracellular space] ⇌ 1,5-Diaminopentane [periplasm]. 1,5-Diaminopentane diffusion extracellular to periplasm, no gene assigned.
- 1,5-Diaminopentane [cytosol] + H+ [periplasm] + L-lysine [periplasm] ⇌ 1,5-Diaminopentane [periplasm] + H+ [cytosol] + L-lysine [cytosol]. Lysine/Cadaverine antiporter, periplasmatic, no gene assigned.
- H+ [periplasm] + L-lysine [periplasm] ⇌ H+ [cytosol] + L-lysine [cytosol]. L-lysine reversible transport via proton symport, periplasmatic, no gene assigned.
- H+ [periplasm] + L-lysine [cytosol] → H+ [cytosol] + L-lysine [periplasm]. L-lysine transport out via proton antiport (cytoplasm to extracellular), periplasmatic, no gene assigned.
- L-lysine [extracellular space] ⇌ L-lysine [periplasm]. L-lysine diffusion extracellular to periplasm, no gene assigned.
- 1,5-Diaminopentane [cytosol] → 1,5-Diaminopentane [periplasm]. 1,5-Diaminopentane (cadaverine) export, periplasmatic, no gene assigned.
- 1-hydroxy S-ibuprofen-glucuronide [extracellular space] ⇌ 1-hydroxy S-ibuprofen-glucuronide [periplasm]. 1-hydroxy S-ibuprofen-glucuronide diffusion extracellular to periplasm, no gene assigned.
- 1-hydroxy S-ibuprofen-glucuronide [periplasm] + H+ [periplasm] → 1-hydroxy S-ibuprofen-glucuronide [cytosol] + H+ [cytosol]. Glucuronate transport in via proton symport (in),1-hydroxy S-ibuprofen-glucuronide, periplasmatic, no gene assigned.
- 1-hydroxy S-ibuprofen [cytosol] → 1-hydroxy S-ibuprofen [periplasm]. beta-glucuronidase reaction product export,1-hydroxy S-ibuprofen, periplasmatic, no gene assigned.
- 1-hydroxy S-ibuprofen [extracellular space] ⇌ 1-hydroxy S-ibuprofen [periplasm]. 1-hydroxy S-ibuprofen diffusion extracellular to periplasm, no gene assigned.
- 1-OH-midazolam-glucuronide [extracellular space] ⇌ 1-OH-midazolam-glucuronide [periplasm]. 1-OH-midazolam-glucuronide diffusion extracellular to periplasm, no gene assigned.
- 1-OH-midazolam-glucuronide [periplasm] + H+ [periplasm] → 1-OH-midazolam-glucuronide [cytosol] + H+ [cytosol]. Glucuronate transport in via proton symport 1-OH-midazolam-glucuronide, periplasmatic, no gene assigned.
- 1-OH-midazolam [cytosol] → 1-OH-midazolam [periplasm]. beta-glucuronidase reaction product export 1-OH-midazolam, periplasmatic, no gene assigned.
- 1-OH-midazolam [extracellular space] ⇌ 1-OH-midazolam [periplasm]. 1-OH-midazolam diffusion extracellular to periplasm, no gene assigned.
- 2-Dehydro-3-deoxy-D-gluconate [extracellular space] ⇌ 2-Dehydro-3-deoxy-D-gluconate [periplasm]. 2-Dehydro-3-deoxy-D-gluconate diffusion extracellular to periplasm, no gene assigned.
- 2-Dehydro-3-deoxy-D-gluconate [periplasm] + H+ [periplasm] ⇌ 2-Dehydro-3-deoxy-D-gluconate [cytosol] + H+ [cytosol]. 2-dehydro-3-deoxy-D-gluconate transport via proton symport, reversible, periplasmatic, no gene assigned.
- 2-Demethylmenaquinone 8 [extracellular space] ⇌ 2-Demethylmenaquinone 8 [periplasm]. 2-Demethylmenaquinone 8 diffusion extracellular to periplasm, no gene assigned.
- 2-Demethylmenaquinone 8 [periplasm] + ATP [cytosol] + H2O [cytosol] → 2-Demethylmenaquinone 8 [cytosol] + ADP [cytosol] + H+ [cytosol] + phosphate [cytosol]. 2-Demethylmenaquinone 8 uptake via ABC transporter, periplasmatic, no gene assigned.
- 2-hydroxy-atorvastatin-acyl-glucuronide [extracellular space] ⇌ 2-hydroxy-atorvastatin-acyl-glucuronide [periplasm]. 2-hydroxy-atorvastatin-acyl-glucuronide diffusion extracellular to periplasm, no gene assigned.
- 2-hydroxy-atorvastatin-acyl-glucuronide [periplasm] + H+ [periplasm] → 2-hydroxy-atorvastatin-acyl-glucuronide [cytosol] + H+ [cytosol]. Glucuronate transport in via proton symport 2-hydroxy-atorvastatin-acyl-glucuronide, periplasmatic, no gene assigned.
- 2-hydroxy-atorvastatin-acid / ortho-hydroxy-atorvastatin acid [cytosol] → 2-hydroxy-atorvastatin-acid / ortho-hydroxy-atorvastatin acid [periplasm]. beta-glucuronidase reaction product export 2-hydroxy-atorvastatin-acid / ortho-hydroxy-atorvastatin acid, periplasmatic, no gene assigned.
- 2-hydroxy-atorvastatin-acid / ortho-hydroxy-atorvastatin acid [extracellular space] ⇌ 2-hydroxy-atorvastatin-acid / ortho-hydroxy-atorvastatin acid [periplasm]. 2-hydroxy-atorvastatin-acid / ortho-hydroxy-atorvastatin acid diffusion extracellular to periplasm, no gene assigned.
- 2-hydroxy-atorvastatin-lactone-glucuronide [extracellular space] ⇌ 2-hydroxy-atorvastatin-lactone-glucuronide [periplasm]. 2-hydroxy-atorvastatin-lactone-glucuronide diffusion extracellular to periplasm, no gene assigned.
- 2-hydroxy-atorvastatin-lactone-glucuronide [periplasm] + H+ [periplasm] → 2-hydroxy-atorvastatin-lactone-glucuronide [cytosol] + H+ [cytosol]. Glucuronate transport in via proton symport 2-hydroxy-atorvastatin-lactone-glucuronide, periplasmatic, no gene assigned.
- 2-hydroxy-atorvastatin-lactone / ortho-hydroxy-atorvastatin lactone [cytosol] → 2-hydroxy-atorvastatin-lactone / ortho-hydroxy-atorvastatin lactone [periplasm]. beta-glucuronidase reaction product export 2-hydroxy-atorvastatin-lactone / ortho-hydroxy-atorvastatin lactone, periplasmatic, no gene assigned.
- 2-hydroxy-atorvastatin-lactone / ortho-hydroxy-atorvastatin lactone [extracellular space] ⇌ 2-hydroxy-atorvastatin-lactone / ortho-hydroxy-atorvastatin lactone [periplasm]. 2-hydroxy-atorvastatin-lactone / ortho-hydroxy-atorvastatin lactone diffusion extracellular to periplasm, no gene assigned.
- 2-hydroxy S-ibuprofen-glucuronide [extracellular space] ⇌ 2-hydroxy S-ibuprofen-glucuronide [periplasm]. 2-hydroxy S-ibuprofen-glucuronide diffusion extracellular to periplasm, no gene assigned.
- 2-hydroxy S-ibuprofen-glucuronide [periplasm] + H+ [periplasm] → 2-hydroxy S-ibuprofen-glucuronide [cytosol] + H+ [cytosol]. Glucuronate transport in via proton symport (in),2-hydroxy S-ibuprofen-glucuronide, periplasmatic, no gene assigned.
- 2-hydroxy-S-ibuprofen [cytosol] → 2-hydroxy-S-ibuprofen [periplasm]. beta-glucuronidase reaction product export,2-hydroxy-S-ibuprofen, periplasmatic, no gene assigned.
- 2-hydroxy-S-ibuprofen [extracellular space] ⇌ 2-hydroxy-S-ibuprofen [periplasm]. 2-hydroxy-S-ibuprofen diffusion extracellular to periplasm, no gene assigned.
- 2-Oxobutanoate [extracellular space] ⇌ 2-Oxobutanoate [periplasm]. 2-Oxobutanoate diffusion extracellular to periplasm, no gene assigned.
- 2-Oxobutanoate [periplasm] + H+ [periplasm] ⇌ 2-Oxobutanoate [cytosol] + H+ [cytosol]. 2-Oxobutanoate transport via proton symport, reversible, periplasmatic, no gene assigned.
- 2-Hydroxy Carbamazepine Glucuronide [extracellular space] ⇌ 2-Hydroxy Carbamazepine Glucuronide [periplasm]. 2-Hydroxy Carbamazepine Glucuronide diffusion extracellular to periplasm, no gene assigned.
- 2-Hydroxy Carbamazepine Glucuronide [periplasm] + H+ [periplasm] → 2-Hydroxy Carbamazepine Glucuronide [cytosol] + H+ [cytosol]. Glucuronate transport in via proton symport 2-Hydroxy Carbamazepine Glucuronide, periplasmatic, no gene assigned.
- 2-Hydroxycarbamazepine [cytosol] → 2-Hydroxycarbamazepine [periplasm]. beta-glucuronidase reaction product export 2-Hydroxycarbamazepine, periplasmatic, no gene assigned.
- 2-Hydroxycarbamazepine [extracellular space] ⇌ 2-Hydroxycarbamazepine [periplasm]. 2-Hydroxycarbamazepine diffusion extracellular to periplasm, no gene assigned.
- 2-Hydroxymetronidazole Glucuronide [extracellular space] ⇌ 2-Hydroxymetronidazole Glucuronide [periplasm]. 2-Hydroxymetronidazole Glucuronide diffusion extracellular to periplasm, no gene assigned.
- 2-Hydroxymetronidazole Glucuronide [periplasm] + H+ [periplasm] → 2-Hydroxymetronidazole Glucuronide [cytosol] + H+ [cytosol]. Glucuronate transport in via proton symport 2-Hydroxymetronidazole Glucuronide, periplasmatic, no gene assigned.
- 2-Hydroxymetronidazole [cytosol] → 2-Hydroxymetronidazole [periplasm]. beta-glucuronidase reaction product export 2-Hydroxymetronidazole, periplasmatic, no gene assigned.
- 2-Hydroxymetronidazole [extracellular space] ⇌ 2-Hydroxymetronidazole [periplasm]. 2-Hydroxymetronidazole diffusion extracellular to periplasm, no gene assigned.
- (3,4-dihydroxyphenyl)acetate [extracellular space] ⇌ (3,4-dihydroxyphenyl)acetate [periplasm]. (3,4-dihydroxyphenyl)acetate diffusion extracellular to periplasm, no gene assigned.
- (3,4-dihydroxyphenyl)acetate [periplasm] + H+ [periplasm] ⇌ (3,4-dihydroxyphenyl)acetate [cytosol] + H+ [cytosol]. (3,4-dihydroxyphenyl)acetate transport in via proton symport reversible, periplasmatic, no gene assigned.
- L-dopa [extracellular space] ⇌ L-dopa [periplasm]. L-dopa diffusion extracellular to periplasm, no gene assigned.
- L-dopa [periplasm] + Dopamine [cytosol] ⇌ L-dopa [cytosol] + Dopamine [periplasm]. L-Dopa/Dopamine antiport, periplasmatic, no gene assigned.
- Dopamine [extracellular space] ⇌ Dopamine [periplasm]. Dopamine diffusion extracellular to periplasm, no gene assigned.
- 3-hydroxy S-ibuprofen-glucuronide [extracellular space] ⇌ 3-hydroxy S-ibuprofen-glucuronide [periplasm]. 3-hydroxy S-ibuprofen-glucuronide diffusion extracellular to periplasm, no gene assigned.
- 3-hydroxy S-ibuprofen-glucuronide [periplasm] + H+ [periplasm] → 3-hydroxy S-ibuprofen-glucuronide [cytosol] + H+ [cytosol]. Glucuronate transport in via proton symport (in),3-hydroxy S-ibuprofen-glucuronide, periplasmatic, no gene assigned.
- 3-hydroxy S-ibuprofen [cytosol] → 3-hydroxy S-ibuprofen [periplasm]. beta-glucuronidase reaction product export,3-hydroxy S-ibuprofen, periplasmatic, no gene assigned.
- 3-hydroxy S-ibuprofen [extracellular space] ⇌ 3-hydroxy S-ibuprofen [periplasm]. 3-hydroxy S-ibuprofen diffusion extracellular to periplasm, no gene assigned.
- 3-Hydroxyphenylacetate [extracellular space] ⇌ 3-Hydroxyphenylacetate [periplasm]. 3-Hydroxyphenylacetate diffusion extracellular to periplasm, no gene assigned.
- 3-Hydroxyphenylacetate [periplasm] + H+ [periplasm] ⇌ 3-Hydroxyphenylacetate [cytosol] + H+ [cytosol]. 3-Hydroxyphenylacetate transport in via proton symport reversible, periplasmatic, no gene assigned.
- 3-methoxy-acetaminophen [cytosol] → 3-methoxy-acetaminophen [periplasm]. beta-glucuronidase reaction product export 3-methoxy-acetaminophen, periplasmatic, no gene assigned.
- 3-methoxy-acetaminophen [extracellular space] ⇌ 3-methoxy-acetaminophen [periplasm]. 3-methoxy-acetaminophen diffusion extracellular to periplasm, no gene assigned.
- 3-Hydroxy Carbamazepine Glucuronide [extracellular space] ⇌ 3-Hydroxy Carbamazepine Glucuronide [periplasm]. 3-Hydroxy Carbamazepine Glucuronide diffusion extracellular to periplasm, no gene assigned.
- 3-Hydroxy Carbamazepine Glucuronide [periplasm] + H+ [periplasm] → 3-Hydroxy Carbamazepine Glucuronide [cytosol] + H+ [cytosol]. Glucuronate transport in via proton symport 3-Hydroxy Carbamazepine Glucuronide, periplasmatic, no gene assigned.
- 3-Hydroxycarbamazepine [cytosol] → 3-Hydroxycarbamazepine [periplasm]. beta-glucuronidase reaction product export 3-Hydroxycarbamazepine, periplasmatic, no gene assigned.
- 3-Hydroxycarbamazepine [extracellular space] ⇌ 3-Hydroxycarbamazepine [periplasm]. 3-Hydroxycarbamazepine diffusion extracellular to periplasm, no gene assigned.
- 3-Hydroxydesloratadine Glucuronide [extracellular space] ⇌ 3-Hydroxydesloratadine Glucuronide [periplasm]. 3-Hydroxydesloratadine Glucuronide diffusion extracellular to periplasm, no gene assigned.
- 3-Hydroxydesloratadine Glucuronide [periplasm] + H+ [periplasm] → 3-Hydroxydesloratadine Glucuronide [cytosol] + H+ [cytosol]. Glucuronate transport in via proton symport 3-Hydroxydesloratadine Glucuronide, periplasmatic, no gene assigned.
- 3-Hydroxydesloratadine [cytosol] → 3-Hydroxydesloratadine [periplasm]. beta-glucuronidase reaction product export 3-Hydroxydesloratadine, periplasmatic, no gene assigned.
- 3-Hydroxydesloratadine [extracellular space] ⇌ 3-Hydroxydesloratadine [periplasm]. 3-Hydroxydesloratadine diffusion extracellular to periplasm, no gene assigned.
- 3-Hydroxy N-Desethylamiodarone Glucuronide (3-Hydroxy_MDEA_Glc) (M15) [extracellular space] ⇌ 3-Hydroxy N-Desethylamiodarone Glucuronide (3-Hydroxy_MDEA_Glc) (M15) [periplasm]. 3-Hydroxy N-Desethylamiodarone Glucuronide (3-Hydroxy_MDEA_Glc) (M15) diffusion extracellular to periplasm, no gene assigned.
- 3-Hydroxy N-Desethylamiodarone Glucuronide (3-Hydroxy_MDEA_Glc) (M15) [periplasm] + H+ [periplasm] → 3-Hydroxy N-Desethylamiodarone Glucuronide (3-Hydroxy_MDEA_Glc) (M15) [cytosol] + H+ [cytosol]. Glucuronate transport in via proton symport 3-Hydroxy N-Desethylamiodarone Glucuronide (3-Hydroxy_MDEA_Glc) (M15), periplasmatic, no gene assigned.
- 3-Hydroxy N-Desethylamiodarone (3-Hydroxy_MDEA) (M8) [cytosol] → 3-Hydroxy N-Desethylamiodarone (3-Hydroxy_MDEA) (M8) [periplasm]. beta-glucuronidase reaction product export 3-Hydroxy N-Desethylamiodarone (3-Hydroxy_MDEA) (M8), periplasmatic, no gene assigned.
- 3-Hydroxy N-Desethylamiodarone (3-Hydroxy_MDEA) (M8) [extracellular space] ⇌ 3-Hydroxy N-Desethylamiodarone (3-Hydroxy_MDEA) (M8) [periplasm]. 3-Hydroxy N-Desethylamiodarone (3-Hydroxy_MDEA) (M8) diffusion extracellular to periplasm, no gene assigned.
- 3-Hydroxymorphinan O-Glucuronide [extracellular space] ⇌ 3-Hydroxymorphinan O-Glucuronide [periplasm]. 3-Hydroxymorphinan O-Glucuronide diffusion extracellular to periplasm, no gene assigned.
- 3-Hydroxymorphinan O-Glucuronide [periplasm] + H+ [periplasm] → 3-Hydroxymorphinan O-Glucuronide [cytosol] + H+ [cytosol]. Glucuronate transport in via proton symport 3-Hydroxymorphinan O-Glucuronide, periplasmatic, no gene assigned.
- 3-Hydroxymorphinan [cytosol] → 3-Hydroxymorphinan [periplasm]. beta-glucuronidase reaction product export 3-Hydroxymorphinan, periplasmatic, no gene assigned.
- 3-Hydroxymorphinan [extracellular space] ⇌ 3-Hydroxymorphinan [periplasm]. 3-Hydroxymorphinan diffusion extracellular to periplasm, no gene assigned.
- 4-Aminobutanoate [extracellular space] ⇌ 4-Aminobutanoate [periplasm]. 4-Aminobutanoate diffusion extracellular to periplasm, no gene assigned.
- 4-Aminobutanoate [periplasm] + H+ [periplasm] → 4-Aminobutanoate [cytosol] + H+ [cytosol]. 4-aminobutyrate reversible transport in via proton symport, irreversible, periplasmatic, no gene assigned.
- 4-Aminobutanoate [cytosol] + L-glutamate [periplasm] ⇌ 4-Aminobutanoate [periplasm] + L-glutamate [cytosol]. 4-aminobutyrate/glutamate antiport, periplasmatic, no gene assigned.
- 4-Aminobenzoate [extracellular space] ⇌ 4-Aminobenzoate [periplasm]. 4-Aminobenzoate diffusion extracellular to periplasm, no gene assigned.
- 4-Aminobenzoate [periplasm] + H+ [periplasm] → 4-Aminobenzoate [cytosol] + H+ [cytosol]. 4-aminobenzoic acid transport via proton symport, periplasmatic, no gene assigned.
- 4-Dehydroxytempol 1-O-Glucuronide [extracellular space] ⇌ 4-Dehydroxytempol 1-O-Glucuronide [periplasm]. 4-Dehydroxytempol 1-O-Glucuronide diffusion extracellular to periplasm, no gene assigned.
- 4-Dehydroxytempol 1-O-Glucuronide [periplasm] + H+ [periplasm] → 4-Dehydroxytempol 1-O-Glucuronide [cytosol] + H+ [cytosol]. Glucuronate transport in via proton symport 4-Dehydroxytempol 1-O-Glucuronide, periplasmatic, no gene assigned.
- 4-Dehydroxytempol [cytosol] → 4-Dehydroxytempol [periplasm]. beta-glucuronidase reaction product export 4-Dehydroxytempol, periplasmatic, no gene assigned.
- 4-Dehydroxytempol [extracellular space] ⇌ 4-Dehydroxytempol [periplasm]. 4-Dehydroxytempol diffusion extracellular to periplasm, no gene assigned.
- 4-OH-midazolam-glucuronide [extracellular space] ⇌ 4-OH-midazolam-glucuronide [periplasm]. 4-OH-midazolam-glucuronide diffusion extracellular to periplasm, no gene assigned.
- 4-OH-midazolam-glucuronide [periplasm] + H+ [periplasm] → 4-OH-midazolam-glucuronide [cytosol] + H+ [cytosol]. Glucuronate transport in via proton symport 4-OH-midazolam-glucuronide, periplasmatic, no gene assigned.
- 4-OH-midazolam [cytosol] → 4-OH-midazolam [periplasm]. beta-glucuronidase reaction product export 4-OH-midazolam, periplasmatic, no gene assigned.
- 4-OH-midazolam [extracellular space] ⇌ 4-OH-midazolam [periplasm]. 4-OH-midazolam diffusion extracellular to periplasm, no gene assigned.
- 4-Hydroxydiclofenac Glucuronide [extracellular space] ⇌ 4-Hydroxydiclofenac Glucuronide [periplasm]. 4-Hydroxydiclofenac Glucuronide diffusion extracellular to periplasm, no gene assigned.
- 4-Hydroxydiclofenac Glucuronide [periplasm] + H+ [periplasm] → 4-Hydroxydiclofenac Glucuronide [cytosol] + H+ [cytosol]. Glucuronate transport in via proton symport 4-Hydroxydiclofenac Glucuronide, periplasmatic, no gene assigned.
- 4-Hydroxydiclofenac [cytosol] → 4-Hydroxydiclofenac [periplasm]. beta-glucuronidase reaction product export 4-Hydroxydiclofenac, periplasmatic, no gene assigned.
- 4-Hydroxydiclofenac [extracellular space] ⇌ 4-Hydroxydiclofenac [periplasm]. 4-Hydroxydiclofenac diffusion extracellular to periplasm, no gene assigned.
- 4-Hydroxybenzyl Ketoprofen Glucuronide [extracellular space] ⇌ 4-Hydroxybenzyl Ketoprofen Glucuronide [periplasm]. 4-Hydroxybenzyl Ketoprofen Glucuronide diffusion extracellular to periplasm, no gene assigned.
- 4-Hydroxybenzyl Ketoprofen Glucuronide [periplasm] + H+ [periplasm] → 4-Hydroxybenzyl Ketoprofen Glucuronide [cytosol] + H+ [cytosol]. Glucuronate transport in via proton symport 4-Hydroxybenzyl Ketoprofen Glucuronide, periplasmatic, no gene assigned.
- 4-Hydroxybenzyl Ketoprofen [cytosol] → 4-Hydroxybenzyl Ketoprofen [periplasm]. beta-glucuronidase reaction product export 4-Hydroxybenzyl Ketoprofen, periplasmatic, no gene assigned.
- 4-Hydroxybenzyl Ketoprofen [extracellular space] ⇌ 4-Hydroxybenzyl Ketoprofen [periplasm]. 4-Hydroxybenzyl Ketoprofen diffusion extracellular to periplasm, no gene assigned.
- 4-Hydroxy Levamisole Glucuronide [extracellular space] ⇌ 4-Hydroxy Levamisole Glucuronide [periplasm]. 4-Hydroxy Levamisole Glucuronide diffusion extracellular to periplasm, no gene assigned.
- 4-Hydroxy Levamisole Glucuronide [periplasm] + H+ [periplasm] → 4-Hydroxy Levamisole Glucuronide [cytosol] + H+ [cytosol]. Glucuronate transport in via proton symport 4-Hydroxy Levamisole Glucuronide, periplasmatic, no gene assigned.
- 4-Hydroxy Levamisole (M1) [cytosol] → 4-Hydroxy Levamisole (M1) [periplasm]. beta-glucuronidase reaction product export 4-Hydroxy Levamisole (M1), periplasmatic, no gene assigned.
- 4-Hydroxy Levamisole (M1) [extracellular space] ⇌ 4-Hydroxy Levamisole (M1) [periplasm]. 4-Hydroxy Levamisole (M1) diffusion extracellular to periplasm, no gene assigned.
- 4-Hydroxymethamphetamine Glucuronide [extracellular space] ⇌ 4-Hydroxymethamphetamine Glucuronide [periplasm]. 4-Hydroxymethamphetamine Glucuronide diffusion extracellular to periplasm, no gene assigned.
- 4-Hydroxymethamphetamine Glucuronide [periplasm] + H+ [periplasm] → 4-Hydroxymethamphetamine Glucuronide [cytosol] + H+ [cytosol]. Glucuronate transport in via proton symport 4-Hydroxymethamphetamine Glucuronide, periplasmatic, no gene assigned.
- 4-Hydroxymethamphetamine [cytosol] → 4-Hydroxymethamphetamine [periplasm]. beta-glucuronidase reaction product export 4-Hydroxymethamphetamine, periplasmatic, no gene assigned.
- 4-Hydroxymethamphetamine [extracellular space] ⇌ 4-Hydroxymethamphetamine [periplasm]. 4-Hydroxymethamphetamine diffusion extracellular to periplasm, no gene assigned.
- 4-Hydroxypropranolol Glucuronide [extracellular space] ⇌ 4-Hydroxypropranolol Glucuronide [periplasm]. 4-Hydroxypropranolol Glucuronide diffusion extracellular to periplasm, no gene assigned.
- 4-Hydroxypropranolol Glucuronide [periplasm] + H+ [periplasm] → 4-Hydroxypropranolol Glucuronide [cytosol] + H+ [cytosol]. Glucuronate transport in via proton symport 4-Hydroxypropranolol Glucuronide, periplasmatic, no gene assigned.
- 4-Hydroxypropanolol [cytosol] → 4-Hydroxypropanolol [periplasm]. beta-glucuronidase reaction product export 4-Hydroxypropanolol, periplasmatic, no gene assigned.
- 4-Hydroxypropanolol [extracellular space] ⇌ 4-Hydroxypropanolol [periplasm]. 4-Hydroxypropanolol diffusion extracellular to periplasm, no gene assigned.
- 4-Hydroxy Triazolam Glucuronide [extracellular space] ⇌ 4-Hydroxy Triazolam Glucuronide [periplasm]. 4-Hydroxy Triazolam Glucuronide diffusion extracellular to periplasm, no gene assigned.
- 4-Hydroxy Triazolam Glucuronide [periplasm] + H+ [periplasm] → 4-Hydroxy Triazolam Glucuronide [cytosol] + H+ [cytosol]. Glucuronate transport in via proton symport 4-Hydroxy Triazolam Glucuronide, periplasmatic, no gene assigned.
- 4-Hydroxytriazolam [cytosol] → 4-Hydroxytriazolam [periplasm]. beta-glucuronidase reaction product export 4-Hydroxytriazolam, periplasmatic, no gene assigned.
- 4-Hydroxytriazolam [extracellular space] ⇌ 4-Hydroxytriazolam [periplasm]. 4-Hydroxytriazolam diffusion extracellular to periplasm, no gene assigned.
- 4-Hydroxyvoriconazole Glucuronide [extracellular space] ⇌ 4-Hydroxyvoriconazole Glucuronide [periplasm]. 4-Hydroxyvoriconazole Glucuronide diffusion extracellular to periplasm, no gene assigned.
- 4-Hydroxyvoriconazole Glucuronide [periplasm] + H+ [periplasm] → 4-Hydroxyvoriconazole Glucuronide [cytosol] + H+ [cytosol]. Glucuronate transport in via proton symport 4-Hydroxyvoriconazole Glucuronide, periplasmatic, no gene assigned.
- 4-Hydroxyvoriconazole [cytosol] → 4-Hydroxyvoriconazole [periplasm]. beta-glucuronidase reaction product export 4-Hydroxyvoriconazole, periplasmatic, no gene assigned.
- 4-Hydroxyvoriconazole [extracellular space] ⇌ 4-Hydroxyvoriconazole [periplasm]. 4-Hydroxyvoriconazole diffusion extracellular to periplasm, no gene assigned.
- 5-Aminosalicylic Acid (Mesalamine) [extracellular space] ⇌ 5-Aminosalicylic Acid (Mesalamine) [periplasm]. 5-aminosalicylic acid (Mesalamine) diffusion extracellular to periplasm, no gene assigned.
- 5-Aminosalicylic Acid (Mesalamine) [periplasm] ⇌ 5-Aminosalicylic Acid (Mesalamine) [cytosol]. 5-aminosalicylic acid permease, periplasmatic, no gene assigned.
- 5-Fluorouracil [extracellular space] ⇌ 5-Fluorouracil [periplasm]. 5-Fluorouracil diffusion extracellular to periplasm, no gene assigned.
- 5-Fluorouracil [periplasm] ⇌ 5-Fluorouracil [cytosol]. 5-Fluorouracil transport via Faciliated Diffusion, periplasmatic, no gene assigned.
- 5-Methyltetrahydrofolate [extracellular space] ⇌ 5-Methyltetrahydrofolate [periplasm]. 5-Methyltetrahydrofolate diffusion extracellular to periplasm, no gene assigned.
- 5-hydroxy-fluvastatin-glucuronide [extracellular space] ⇌ 5-hydroxy-fluvastatin-glucuronide [periplasm]. 5-hydroxy-fluvastatin-glucuronide diffusion extracellular to periplasm, no gene assigned.
- 5-hydroxy-fluvastatin-glucuronide [periplasm] + H+ [periplasm] → 5-hydroxy-fluvastatin-glucuronide [cytosol] + H+ [cytosol]. Glucuronate transport in via proton symport 5-hydroxy-fluvastatin-glucuronide, periplasmatic, no gene assigned.
- 5-hydroxy-fluvastatin [cytosol] → 5-hydroxy-fluvastatin [periplasm]. beta-glucuronidase reaction product export 5-hydroxy-fluvastatin, periplasmatic, no gene assigned.
- 5-hydroxy-fluvastatin [extracellular space] ⇌ 5-hydroxy-fluvastatin [periplasm]. 5-hydroxy-fluvastatin diffusion extracellular to periplasm, no gene assigned.
- 5-Hydroxy-Sulfapyridine-O-Glucuronide [extracellular space] ⇌ 5-Hydroxy-Sulfapyridine-O-Glucuronide [periplasm]. 5-Hydroxy-Sulfapyridine-O-Glucuronide diffusion extracellular to periplasm, no gene assigned.
- 5-Hydroxy-Sulfapyridine-O-Glucuronide [periplasm] + H+ [periplasm] → 5-Hydroxy-Sulfapyridine-O-Glucuronide [cytosol] + H+ [cytosol]. Glucuronate transport in via proton symport 5-Hydroxy-Sulfapyridine-O-Glucuronide, periplasmatic, no gene assigned.
- 5-Hydroxy-Sulfapyridine [cytosol] → 5-Hydroxy-Sulfapyridine [periplasm]. beta-glucuronidase reaction product export 5-Hydroxy-Sulfapyridine, periplasmatic, no gene assigned.
- 5-Hydroxy-Sulfapyridine [extracellular space] ⇌ 5-Hydroxy-Sulfapyridine [periplasm]. 5-Hydroxy-Sulfapyridine diffusion extracellular to periplasm, no gene assigned.
- 6-beta-OH-gliclazide-glucuronide [extracellular space] ⇌ 6-beta-OH-gliclazide-glucuronide [periplasm]. 6-beta-OH-gliclazide-glucuronide diffusion extracellular to periplasm, no gene assigned.
- 6-beta-OH-gliclazide-glucuronide [periplasm] + H+ [periplasm] → 6-beta-OH-gliclazide-glucuronide [cytosol] + H+ [cytosol]. Glucuronate transport in via proton symport 6-beta-OH-gliclazide-glucuronide, periplasmatic, no gene assigned.
- 6-beta-OH-gliclazide [cytosol] → 6-beta-OH-gliclazide [periplasm]. beta-glucuronidase reaction product export 6-beta-OH-gliclazide, periplasmatic, no gene assigned.
- 6-beta-OH-gliclazide [extracellular space] ⇌ 6-beta-OH-gliclazide [periplasm]. 6-beta-OH-gliclazide diffusion extracellular to periplasm, no gene assigned.
- 6-hydroxy-fluvastatin-glucuronide [extracellular space] ⇌ 6-hydroxy-fluvastatin-glucuronide [periplasm]. 6-hydroxy-fluvastatin-glucuronide diffusion extracellular to periplasm, no gene assigned.
- 6-hydroxy-fluvastatin-glucuronide [periplasm] + H+ [periplasm] → 6-hydroxy-fluvastatin-glucuronide [cytosol] + H+ [cytosol]. Glucuronate transport in via proton symport 6-hydroxy-fluvastatin-glucuronide, periplasmatic, no gene assigned.
- 6-hydroxy-fluvastatin [cytosol] → 6-hydroxy-fluvastatin [periplasm]. beta-glucuronidase reaction product export 6-hydroxy-fluvastatin, periplasmatic, no gene assigned.
- 6-hydroxy-fluvastatin [extracellular space] ⇌ 6-hydroxy-fluvastatin [periplasm]. 6-hydroxy-fluvastatin diffusion extracellular to periplasm, no gene assigned.
- 7-Aminoclonazepam [extracellular space] ⇌ 7-Aminoclonazepam [periplasm]. 7-Aminoclonazepam diffusion extracellular to periplasm, no gene assigned.
- 7-beta-OH-gliclazide-glucuronide [extracellular space] ⇌ 7-beta-OH-gliclazide-glucuronide [periplasm]. 7-beta-OH-gliclazide-glucuronide diffusion extracellular to periplasm, no gene assigned.
- 7-beta-OH-gliclazide-glucuronide [periplasm] + H+ [periplasm] → 7-beta-OH-gliclazide-glucuronide [cytosol] + H+ [cytosol]. Glucuronate transport in via proton symport (in),7-beta-OH-gliclazide-glucuronide, periplasmatic, no gene assigned.
- 7-beta-OH-gliclazide [cytosol] → 7-beta-OH-gliclazide [periplasm]. beta-glucuronidase reaction product export,7-beta-OH-gliclazide, periplasmatic, no gene assigned.
- 7-beta-OH-gliclazide [extracellular space] ⇌ 7-beta-OH-gliclazide [periplasm]. 7-beta-OH-gliclazide diffusion extracellular to periplasm, no gene assigned.
- 7-Dehydrochenodeoxycholate [extracellular space] ⇌ 7-Dehydrochenodeoxycholate [periplasm]. 7-Dehydrochenodeoxycholate diffusion extracellular to periplasm, no gene assigned.
- 3alpha,12alpha-Dihydroxy-7-oxo-5beta-cholanate [extracellular space] ⇌ 3alpha,12alpha-Dihydroxy-7-oxo-5beta-cholanate [periplasm]. 3alpha,12alpha-Dihydroxy-7-oxo-5beta-cholanate diffusion extracellular to periplasm, no gene assigned.
- 3alpha,12alpha-Dihydroxy-7-oxo-5beta-cholanate [periplasm] + H+ [periplasm] ⇌ 3alpha,12alpha-Dihydroxy-7-oxo-5beta-cholanate [cytosol] + H+ [cytosol]. Bile acid transport, 7-Dehydrocholate, periplasmatic, no gene assigned.
- 7-hydroxy-Efavirenz Glucuronide [extracellular space] ⇌ 7-hydroxy-Efavirenz Glucuronide [periplasm]. 7-hydroxy-Efavirenz Glucuronide diffusion extracellular to periplasm, no gene assigned.
- 7-hydroxy-Efavirenz Glucuronide [periplasm] + H+ [periplasm] → 7-hydroxy-Efavirenz Glucuronide [cytosol] + H+ [cytosol]. Glucuronate transport in via proton symport 7-hydroxy-Efavirenz Glucuronide, periplasmatic, no gene assigned.
- 7-hydroxy-Efavirenz [cytosol] → 7-hydroxy-Efavirenz [periplasm]. beta-glucuronidase reaction product export 7-hydroxy-Efavirenz, periplasmatic, no gene assigned.
- 7-hydroxy-Efavirenz [extracellular space] ⇌ 7-hydroxy-Efavirenz [periplasm]. 7-hydroxy-Efavirenz diffusion extracellular to periplasm, no gene assigned.
- 8,14-Dihydroxyefavirenz Glucuronide [extracellular space] ⇌ 8,14-Dihydroxyefavirenz Glucuronide [periplasm]. 8,14-Dihydroxyefavirenz Glucuronide diffusion extracellular to periplasm, no gene assigned.
- 8,14-Dihydroxyefavirenz Glucuronide [periplasm] + H+ [periplasm] → 8,14-Dihydroxyefavirenz Glucuronide [cytosol] + H+ [cytosol]. Glucuronate transport in via proton symport 8 14-Dihydroxyefavirenz Glucuronide, periplasmatic, no gene assigned.
- 8,14-Dihydroxyefavirenz [cytosol] → 8,14-Dihydroxyefavirenz [periplasm]. beta-glucuronidase reaction product export 8 14-Dihydroxyefavirenz, periplasmatic, no gene assigned.
- 8,14-Dihydroxyefavirenz [extracellular space] ⇌ 8,14-Dihydroxyefavirenz [periplasm]. 8,14-Dihydroxyefavirenz diffusion extracellular to periplasm, no gene assigned.
- 8-hydroxy-Efavirenz Glucuronide [extracellular space] ⇌ 8-hydroxy-Efavirenz Glucuronide [periplasm]. 8-hydroxy-Efavirenz Glucuronide diffusion extracellular to periplasm, no gene assigned.
- 8-hydroxy-Efavirenz Glucuronide [periplasm] + H+ [periplasm] → 8-hydroxy-Efavirenz Glucuronide [cytosol] + H+ [cytosol]. Glucuronate transport in via proton symport 8-hydroxy-Efavirenz Glucuronide, periplasmatic, no gene assigned.
- 8-hydroxy-Efavirenz [cytosol] → 8-hydroxy-Efavirenz [periplasm]. beta-glucuronidase reaction product export 8-hydroxy-Efavirenz, periplasmatic, no gene assigned.
- 8-hydroxy-Efavirenz [extracellular space] ⇌ 8-hydroxy-Efavirenz [periplasm]. 8-hydroxy-Efavirenz diffusion extracellular to periplasm, no gene assigned.
- N-Acetyl-5-Aminosalicylic Acid [cytosol] ⇌ N-Acetyl-5-Aminosalicylic Acid [periplasm]. N-Acetyl-5-Aminosalicylic Acid permease, periplasmatic, no gene assigned.
- N-Acetyl-5-Aminosalicylic Acid [extracellular space] ⇌ N-Acetyl-5-Aminosalicylic Acid [periplasm]. N-Acetyl-5-Aminosalicylic Acid diffusion extracellular to periplasm, no gene assigned.
- Acetoacetate [extracellular space] ⇌ Acetoacetate [periplasm]. acetoacetate diffusion extracellular to periplasm, no gene assigned.
- Acetoacetate [periplasm] + H+ [periplasm] ⇌ Acetoacetate [cytosol] + H+ [cytosol]. Acetoacetate Transport via Proton Symport, periplasmatic, no gene assigned.
- Acetaldehyde [extracellular space] ⇌ Acetaldehyde [periplasm]. acetaldehyde diffusion extracellular to periplasm, no gene assigned.
- Acetaldehyde [periplasm] ⇌ Acetaldehyde [cytosol]. Acetaldehyde Reversible Transport, periplasmatic, no gene assigned.
- N-acetyl-D-glucosamine [extracellular space] ⇌ N-acetyl-D-glucosamine [periplasm]. N-acetyl-D-glucosamine diffusion extracellular to periplasm, no gene assigned.
- N-acetyl-D-glucosamine [periplasm] + Phosphoenolpyruvate [cytosol] → N-acetyl-D-glucosamine 6-phosphate(2-) [cytosol] + Pyruvate [cytosol]. N-Acetyl-D-glucosamine transport via PEP:Pyr PTS, periplasmatic, no gene assigned.
- N-Acetylisoniazid [cytosol] ⇌ N-Acetylisoniazid [periplasm]. N-Acetylisoniazid permease, periplasmatic, no gene assigned.
- N-Acetylisoniazid [extracellular space] ⇌ N-Acetylisoniazid [periplasm]. N-Acetylisoniazid diffusion extracellular to periplasm, no gene assigned.
- Acetaminophen glucuronide [extracellular space] ⇌ Acetaminophen glucuronide [periplasm]. Acetaminophen glucuronide diffusion extracellular to periplasm, no gene assigned.
- Acetaminophen glucuronide [periplasm] + H+ [periplasm] → Acetaminophen glucuronide [cytosol] + H+ [cytosol]. Glucuronate transport in via proton symport Acetaminophen glucuronide, periplasmatic, no gene assigned.
- Acetaminophen Glucuronide [extracellular space] ⇌ Acetaminophen Glucuronide [periplasm]. Acetaminophen Glucuronide diffusion extracellular to periplasm, no gene assigned.
- Acetaminophen Glucuronide [periplasm] + H+ [periplasm] → Acetaminophen Glucuronide [cytosol] + H+ [cytosol]. Glucuronate transport in via proton symport Acetaminophen Glucuronide, periplasmatic, no gene assigned.
- acetaminophen/ paracetamol [cytosol] → acetaminophen/ paracetamol [periplasm]. beta-glucuronidase reaction product export Acetaminophen, periplasmatic, no gene assigned.
- acetaminophen/ paracetamol [extracellular space] ⇌ acetaminophen/ paracetamol [periplasm]. acetaminophen/ paracetamol diffusion extracellular to periplasm, no gene assigned.
- Acetyl 4-Aminobenzoylglycine Glucuronide [extracellular space] ⇌ Acetyl 4-Aminobenzoylglycine Glucuronide [periplasm]. Acetyl 4-Aminobenzoylglycine Glucuronide diffusion extracellular to periplasm, no gene assigned.
- Acetyl 4-Aminobenzoylglycine Glucuronide [periplasm] + H+ [periplasm] → Acetyl 4-Aminobenzoylglycine Glucuronide [cytosol] + H+ [cytosol]. Glucuronate transport in via proton symport Acetyl 4-Aminobenzoylglycine Glucuronide, periplasmatic, no gene assigned.
- Acetyl 4-Aminobenzoylglycine [cytosol] → Acetyl 4-Aminobenzoylglycine [periplasm]. beta-glucuronidase reaction product export Acetyl 4-Aminobenzoylglycine, periplasmatic, no gene assigned.
- Acetyl 4-Aminobenzoylglycine [extracellular space] ⇌ Acetyl 4-Aminobenzoylglycine [periplasm]. Acetyl 4-Aminobenzoylglycine diffusion extracellular to periplasm, no gene assigned.
- Acetate [extracellular space] ⇌ Acetate [periplasm]. acetate diffusion extracellular to periplasm, no gene assigned.
- Acetate [periplasm] ⇌ Acetate [cytosol]. acetate transporter, periplasmatic, no gene assigned.
- Adenosine [extracellular space] ⇌ Adenosine [periplasm]. Adenosine diffusion extracellular to periplasm, no gene assigned.
- Adenosine [periplasm] + H+ [periplasm] ⇌ Adenosine [cytosol] + H+ [cytosol]. Adenosine Transport Cnt3, periplasmatic, no gene assigned.
- Adenosylcobalamin [extracellular space] ⇌ Adenosylcobalamin [periplasm]. Adenosylcobalamin diffusion extracellular to periplasm, no gene assigned.
- Adenosylcobalamin [periplasm] + ATP [cytosol] + H2O [cytosol] → Adenosylcobalamin [cytosol] + ADP [cytosol] + H+ [cytosol] + phosphate [cytosol]. Adenosylcobalamin transport via ABC system, periplasmatic, no gene assigned.
- Adenosylcobalamin [cytosol] → Adenosylcobalamin [periplasm]. Release of B12 by SIMPle Diffusion, periplasmatic, no gene assigned.